A KEGG organism pathway
Organism: Oryzomicrobium terrae (Prokaryotes > Bacteria > Betaproteobacteria > Oryzomicrobium)
Derived from the reference map by orthology, which does not show that the pathway is active here.
Only part of this genome's gene assignments is listed here. (part 2 of 2)

[Further reactions]
  Hydrogen sulfide <=> Sulfur. Hydrogen sulfide + 2 Ferricytochrome c <=> Sulfur + 2 Ferrocytochrome c + 2 H+ (R09499, EC 1.8.2.3). Catalysed by sulfide dehydrogenase [flavocytochrome c] flavoprotein chain: soxF (OTERR_06870); cytochrome subunit of sulfide dehydrogenase: soxE (OTERR_06880).
  (Z)-But-2-ene-1,2,3-tricarboxylate <=> (2S,3R)-3-Hydroxybutane-1,2,3-tricarboxylate. (2S,3R)-3-Hydroxybutane-1,2,3-tricarboxylate <=> (Z)-But-2-ene-1,2,3-tricarboxylate + H2O (R04425, EC 4.2.1.99). Catalysed by aconitate hydratase 2 / 2-methylisocitrate dehydratase: acnB; aconitate hydratase A / 2-methylisocitrate dehydratase: acnA.
  Acetaldehyde <=> Acetate. Acetaldehyde + NAD+ + H2O <=> Acetate + NADH + H+ (R00710, EC 1.2.1.3). Catalysed by aldehyde dehydrogenase (NAD+): OTERR_00490, betB (OTERR_07080).
  Glycolate <=> Glyoxylate. Glycolate + Oxygen <=> Glyoxylate + Hydrogen peroxide (R00475, EC 1.1.3.15). Catalysed by glycolate dehydrogenase FAD-linked subunit: glcD (OTERR_22840); glycolate dehydrogenase FAD-binding subunit: glcE (OTERR_22830); glycolate dehydrogenase iron-sulfur subunit: glcF (OTERR_22820).
  Glycolate <=> Glyoxylate. Glycolate + Acceptor <=> Glyoxylate + Reduced acceptor (R00476, EC 1.1.99.14). Catalysed by glycolate dehydrogenase FAD-linked subunit: glcD; glycolate dehydrogenase FAD-binding subunit: glcE; glycolate dehydrogenase iron-sulfur subunit: glcF.
  Glycolate <=> Glyoxylate. Glycolate + NAD+ <=> Glyoxylate + NADH + H+ (R00717, EC 1.1.1.29). Catalysed by glycerate dehydrogenase: hprA.
  Succinate <=> Succinyl-CoA. Succinyl-CoA + Acetate <=> Acetyl-CoA + Succinate (R10343, EC 2.8.3.18). Catalysed by succinyl-CoA:acetate CoA-transferase: aarC (OTERR_01070).
  Fumarate + Acetoacetate <=> 4-Fumarylacetoacetate. Acetoacetate + Fumarate <=> 4-Fumarylacetoacetate + H2O (R01364, EC 3.7.1.2). Catalysed by fumarylacetoacetate (FAA) hydrolase: faaH (OTERR_30070).
  (S)-Malate <=> Glyoxylate. (S)-Malate + CoA <=> Acetyl-CoA + H2O + Glyoxylate (R00472, EC 2.3.3.9). Catalysed by malate synthase: aceB (OTERR_07400).
  Pyruvate <=> Phosphoenolpyruvate. ATP + Pyruvate <=> ADP + Phosphoenolpyruvate (R00200, EC 2.7.1.40). Catalysed by pyruvate kinase: pykA (OTERR_25990).
  Pyruvate <=> Acetyl-CoA. Pyruvate + CoA + NAD+ <=> Acetyl-CoA + CO2 + NADH + H+ (R00209, EC 1.2.1.104). Catalysed by pyruvate dehydrogenase E1 component: aceE (OTERR_25660); dihydrolipoyl dehydrogenase: lpd (OTERR_14520), lpd (OTERR_25680); pyruvate dehydrogenase E2 component (dihydrolipoyllysine-residue acetyltransferase): aceF (OTERR_25670).
  Succinate semialdehyde <=> Succinate. Succinate semialdehyde + NAD+ + H2O <=> Succinate + NADH + H+ (R00713, EC 1.2.1.16). Catalysed by succinate-semialdehyde dehydrogenase / glutarate-semialdehyde dehydrogenase: gabD.
  Succinate semialdehyde <=> Succinate. Succinate semialdehyde + NADP+ + H2O <=> Succinate + NADPH + H+ (R00714, EC 1.2.1.16, 1.2.1.79). Catalysed by succinate-semialdehyde dehydrogenase / glutarate-semialdehyde dehydrogenase: gabD.
  (S)-3-Hydroxybutanoyl-CoA <=> Acetoacetyl-CoA. (S)-3-Hydroxybutanoyl-CoA + NADP+ <=> Acetoacetyl-CoA + NADPH + H+ (R01976, EC 1.1.1.157). Catalysed by 3-hydroxybutyryl-CoA dehydrogenase: hbdA, paaH.
  Oxaloacetate <=> Phosphoenolpyruvate. GTP + Oxaloacetate <=> GDP + Phosphoenolpyruvate + CO2 (R00431, EC 4.1.1.32). Catalysed by phosphoenolpyruvate carboxykinase (GTP): pckA (OTERR_23230).
  Oxaloacetate <=> Phosphoenolpyruvate. ITP + Oxaloacetate <=> IDP + Phosphoenolpyruvate + CO2 (R00726, EC 4.1.1.32). Catalysed by phosphoenolpyruvate carboxykinase (GTP): pckA.
  L-Glutamate <=> L-Glutamine. 2 L-Glutamate + NADP+ <=> L-Glutamine + 2-Oxoglutarate + NADPH + H+ (R00114, EC 1.4.1.13). Catalysed by glutamate synthase (NADPH) large chain: gltB; glutamate synthase (NADPH) small chain: gltD.
  L-Glutamate <=> 2-Oxoglutarate. L-Glutamate + NAD+ + H2O <=> 2-Oxoglutarate + Ammonia + NADH + H+ (R00243, EC 1.4.1.3). Catalysed by glutamate dehydrogenase (NAD(P)+): gdhA.
  2-Oxoglutarate <=> Succinyl-CoA. 2-Oxoglutarate + CoA + NAD+ <=> Succinyl-CoA + CO2 + NADH + H+ (R08549, EC 1.2.1.105). Catalysed by 2-oxoglutarate dehydrogenase E1 component: sucA (OTERR_14500); dihydrolipoyl dehydrogenase: lpd; 2-oxoglutarate dehydrogenase E2 component (dihydrolipoamide succinyltransferase): sucB (OTERR_14510).
  L-Glutamate <=> L-Glutamyl-tRNA(Glu). tRNA(Glu) + L-Glutamate + ATP <=> L-Glutamyl-tRNA(Glu) + Diphosphate + AMP (R05578, EC 6.1.1.17). Catalysed by glutamyl-tRNA synthetase: gltX (OTERR_12020).
  L-Glutamyl-tRNA(Glu) <=> (S)-4-Amino-5-oxopentanoate. L-Glutamyl-tRNA(Glu) + NADPH + H+ <=> (S)-4-Amino-5-oxopentanoate + tRNA(Glu) + NADP+ (R04109, EC 1.2.1.70). Catalysed by glutamyl-tRNA reductase: hemA (OTERR_26210).
  (S)-4-Amino-5-oxopentanoate <=> 5-Aminolevulinate. 5-Aminolevulinate <=> (S)-4-Amino-5-oxopentanoate (R02272, EC 5.4.3.8). Catalysed by glutamate-1-semialdehyde 2,1-aminomutase: hemL (OTERR_29750).
  5-Aminolevulinate <=> Porphobilinogen. 2 5-Aminolevulinate <=> Porphobilinogen + 2 H2O (R00036, EC 4.2.1.24). Catalysed by porphobilinogen synthase: hemB (OTERR_05290).
  Porphobilinogen <=> Hydroxymethylbilane. 4 Porphobilinogen + H2O <=> Hydroxymethylbilane + 4 Ammonia (R00084, EC 2.5.1.61). Catalysed by hydroxymethylbilane synthase: hemC (OTERR_05770).
  Hydroxymethylbilane <=> Uroporphyrinogen III. Hydroxymethylbilane <=> Uroporphyrinogen III + H2O (R03165, EC 4.2.1.75). Catalysed by uroporphyrinogen-III synthase: hemD (OTERR_05760).
  Uroporphyrinogen III <=> Precorrin 2. 2 S-Adenosyl-L-methionine + Uroporphyrinogen III <=> 2 S-Adenosyl-L-homocysteine + Precorrin 2 (R03194, EC 2.1.1.107). Catalysed by uroporphyrin-III C-methyltransferase: hemX (OTERR_05750).
  Isocitrate <=> Glyoxylate. Isocitrate <=> Succinate + Glyoxylate (R00479, EC 4.1.3.1). Catalysed by isocitrate/methylisocitrate lyase: aceA (OTERR_07490).
  3-Phospho-D-glycerate <=> 3-Phosphonooxypyruvate. 3-Phospho-D-glycerate + NAD+ <=> 3-Phosphonooxypyruvate + NADH + H+ (R01513, EC 1.1.1.95). Catalysed by D-3-phosphoglycerate dehydrogenase / 2-oxoglutarate reductase: serA (OTERR_09930).
  D-Fructose 6-phosphate <=> D-Fructose 1,6-bisphosphate. Diphosphate + D-Fructose 6-phosphate <=> Orthophosphate + D-Fructose 1,6-bisphosphate (R00764, EC 2.7.1.90). Catalysed by ATP-dependent phosphofructokinase / diphosphate-dependent phosphofructokinase: pfkA.
  D-Ribose 5-phosphate <=> 5-Phospho-alpha-D-ribose 1-diphosphate. ATP + D-Ribose 5-phosphate <=> AMP + 5-Phospho-alpha-D-ribose 1-diphosphate (R01049, EC 2.7.6.1). Catalysed by ribose-phosphate pyrophosphokinase: prsA (OTERR_04100).
  D-Lysine <=> 6-Amino-2-oxohexanoate. D-Lysine + 2-Oxo acid <=> 6-Amino-2-oxohexanoate + D-Amino acid (R02851, EC 2.6.1.21). Catalysed by D-alanine transaminase: dat (OTERR_01300).
  L-Serine <=> O-Acetyl-L-serine. L-Serine + Acetyl-CoA <=> O-Acetyl-L-serine + CoA (R00586, EC 2.3.1.30). Catalysed by serine O-acetyltransferase: cysE (OTERR_13980), cysE (OTERR_15790), cysE (OTERR_19080).
  Hydrogen sulfide + O-Acetyl-L-serine <=> Acetate + L-Cysteine. O-Acetyl-L-serine + Hydrogen sulfide <=> L-Cysteine + Acetate (R00897, EC 2.5.1.47). Catalysed by cysteine synthase: cysK (OTERR_24560).
  L-Serine <=> 5,10-Methylenetetrahydromethanopterin. L-Serine + 5,6,7,8-Tetrahydromethanopterin <=> 5,10-Methylenetetrahydromethanopterin + Glycine + H2O (R09099, EC 2.1.2.1). Catalysed by glycine hydroxymethyltransferase: glyA.
  2-Phospho-D-glycerate <=> 3-Phospho-D-glycerate (R01518, EC 5.4.2.11). Catalysed by 2,3-bisphosphoglycerate-dependent phosphoglycerate mutase: gpmA (OTERR_04950); 2,3-bisphosphoglycerate-dependent phosphoglycerate mutase: gpmB (OTERR_04870).
  alpha-D-Glucose 6-phosphate <=> beta-D-Fructose 6-phosphate (R02740, EC 5.3.1.9). Catalysed by glucose-6-phosphate isomerase: pgi.
  4-Maleylacetoacetate <=> 4-Fumarylacetoacetate (R03181, EC 5.2.1.2). Catalysed by maleylacetoacetate isomerase: nagL (OTERR_30020).
  3-Fumarylpyruvate <=> Fumarate + Pyruvate. 3-Fumarylpyruvate + H2O <=> Fumarate + Pyruvate (R01085, EC 3.7.1.20). Catalysed by fumarylpyruvate hydrolase: nagK (OTERR_24190).
  4-Hydroxybenzoate <=> Phenol. 4-Hydroxybenzoate <=> Phenol + CO2 (R01238, EC 4.1.1.61). Catalysed by flavin prenyltransferase: ubiX (OTERR_02040).
  Formate <=> CO2. Formate + NAD+ <=> H+ + CO2 + NADH (R00519, EC 1.17.1.9). Catalysed by formate dehydrogenase major subunit: fdoG (OTERR_10020), fdoG (OTERR_10030); formate dehydrogenase iron-sulfur subunit: fdoH (OTERR_10040); formate dehydrogenase subunit gamma: fdoI (OTERR_10050).
  L-Aspartate 4-semialdehyde <=> (2S,4S)-4-Hydroxy-2,3,4,5-tetrahydrodipicolinate. L-Aspartate 4-semialdehyde + Pyruvate <=> (2S,4S)-4-Hydroxy-2,3,4,5-tetrahydrodipicolinate + H2O (R10147, EC 4.3.3.7). Catalysed by 4-hydroxy-tetrahydrodipicolinate synthase: dapA (OTERR_21570).
  3-Hydroxypimeloyl-CoA <=> 3-Oxopimeloyl-CoA. 3-Hydroxypimeloyl-CoA + NAD+ <=> 3-Oxopimeloyl-CoA + NADH + H+ (R05305, EC 1.1.1.35). Catalysed by 3-hydroxyacyl-CoA dehydrogenase / enoyl-CoA hydratase / 3-hydroxybutyryl-CoA epimerase: fadB; 3-hydroxyacyl-CoA dehydrogenase: fadN.
  3-Oxopimeloyl-CoA <=> Glutaryl-CoA. 3-Oxopimeloyl-CoA + CoA <=> Glutaryl-CoA + Acetyl-CoA (R05586, EC 2.3.1.16). Catalysed by acetyl-CoA acyltransferase: fadA.
  5-Hydroxyisourate <=> 5-Hydroxy-2-oxo-4-ureido-2,5-dihydro-1H-imidazole-5-carboxylate. 5-Hydroxyisourate + H2O <=> 5-Hydroxy-2-oxo-4-ureido-2,5-dihydro-1H-imidazole-5-carboxylate (R06601, EC 3.5.2.17). Catalysed by 5-hydroxyisourate hydrolase: uraH (OTERR_07030).
  O-Succinyl-L-homoserine + Hydrogen sulfide <=> L-Homocysteine + Succinate (R01288, EC 2.5.1.-). Catalysed by O-succinylhomoserine sulfhydrylase: metZ (OTERR_10440).
  3-Oxoadipate <=> 3-Oxoadipyl-CoA. Succinyl-CoA + 3-Oxoadipate <=> Succinate + 3-Oxoadipyl-CoA (R02990, EC 2.8.3.6). Catalysed by 3-oxoadipate CoA-transferase, alpha subunit: oxcT (OTERR_11720); 3-oxoadipate CoA-transferase, beta subunit: pcaJ (OTERR_11710).
  Thiosulfate <=> Sulfite. Thiosulfate + Cyanide ion <=> Sulfite + Thiocyanate (R01931, EC 2.8.1.1). Catalysed by thiosulfate/3-mercaptopyruvate sulfurtransferase: sseA (OTERR_04290), tst (OTERR_07990).
  Thiosulfate <=> Tetrathionate. Tetrathionate + 2 e- <=> 2 Thiosulfate (R10150). Catalysed by tetrathionate reductase subunit A: ttrA (OTERR_06120); tetrathionate reductase subunit B: padC (OTERR_06100); tetrathionate reductase subunit C: ttrC (OTERR_06110).
  D-Glucose 1-phosphate <=> UDP-glucose. UTP + D-Glucose 1-phosphate <=> Diphosphate + UDP-glucose (R00289, EC 2.7.7.9). Catalysed by UTP--glucose-1-phosphate uridylyltransferase: epsT (OTERR_16810).
  UDP-glucose <=> UDP-glucuronate. UDP-glucose + H2O + 2 NAD+ <=> UDP-glucuronate + 2 NADH + 2 H+ (R00286, EC 1.1.1.22). Catalysed by UDPglucose 6-dehydrogenase: ugd (OTERR_21800).
  O-Phospho-L-serine <=> L-Serine. O-Phospho-L-serine + H2O <=> L-Serine + Orthophosphate (R00582, EC 3.1.3.3). Catalysed by phosphoserine phosphatase: serB (OTERR_14120); phosphoserine / homoserine phosphotransferase: thrH (OTERR_00620).
  D-Fructose 1-phosphate <=> Glycerone phosphate. D-Fructose 1-phosphate <=> Glycerone phosphate + D-Glyceraldehyde (R02568, EC 4.1.2.13). Catalysed by fructose-bisphosphate aldolase, class II: fbaA.
  D-Glucose 1-phosphate <=> alpha-D-Glucose 6-phosphate (R00959, EC 5.4.2.2). Catalysed by phosphomannomutase / phosphoglucomutase: pmm-pgm (OTERR_22660).
  Butanoyl-CoA <=> Crotonoyl-CoA. Butanoyl-CoA + FAD <=> FADH2 + Crotonoyl-CoA (R01175, EC 1.3.8.1). Catalysed by butyryl-CoA dehydrogenase: OTERR_16260.
  Benzoyl phosphate <=> Benzoate. Benzoyl phosphate + H2O <=> Benzoate + Orthophosphate (R01421, EC 3.6.1.7). Catalysed by acylphosphatase: acyP (OTERR_05590).
  L-Homoserine <=> O-Phospho-L-homoserine. ATP + L-Homoserine <=> ADP + O-Phospho-L-homoserine (R01771, EC 2.7.1.39). Catalysed by phosphoserine / homoserine phosphotransferase: thrH.
  O-Phospho-L-homoserine <=> L-Threonine. O-Phospho-L-homoserine + H2O <=> L-Threonine + Orthophosphate (R01466, EC 4.2.3.1). Catalysed by threonine synthase: thrC (OTERR_14600).
  L-Homoserine <=> L-Aspartate 4-semialdehyde. L-Homoserine + NAD+ <=> L-Aspartate 4-semialdehyde + NADH + H+ (R01773, EC 1.1.1.3). Catalysed by homoserine dehydrogenase: thrA (OTERR_15220).
  L-Homoserine <=> L-Aspartate 4-semialdehyde. L-Homoserine + NADP+ <=> L-Aspartate 4-semialdehyde + NADPH + H+ (R01775, EC 1.1.1.3). Catalysed by homoserine dehydrogenase: thrA.
  L-Homoserine <=> O-Succinyl-L-homoserine. Succinyl-CoA + L-Homoserine <=> CoA + O-Succinyl-L-homoserine (R01777, EC 2.3.1.46). Catalysed by homoserine O-acetyltransferase/O-succinyltransferase: metX (OTERR_01050).
  N-Succinyl-LL-2,6-diaminoheptanedioate <=> LL-2,6-Diaminoheptanedioate. N-Succinyl-LL-2,6-diaminoheptanedioate + H2O <=> Succinate + LL-2,6-Diaminoheptanedioate (R02734, EC 3.5.1.18). Catalysed by succinyl-diaminopimelate desuccinylase: dapE (OTERR_13320).
  LL-2,6-Diaminoheptanedioate <=> meso-2,6-Diaminoheptanedioate (R02735, EC 5.1.1.7). Catalysed by diaminopimelate epimerase: dapF (OTERR_02940).
  meso-2,6-Diaminoheptanedioate <=> L-Lysine. meso-2,6-Diaminoheptanedioate <=> L-Lysine + CO2 (R00451, EC 4.1.1.20). Catalysed by diaminopimelate decarboxylase: lysA (OTERR_03150), lysA (OTERR_17940), lysA (OTERR_25520).
  L-Fuculose 1-phosphate <=> (S)-Lactaldehyde + Glycerone phosphate. L-Fuculose 1-phosphate <=> Glycerone phosphate + (S)-Lactaldehyde (R02262, EC 4.1.2.17). Catalysed by L-fuculose-phosphate aldolase: fucA (OTERR_23050).
  3-Hydroxy-3-(4-methylpent-3-en-1-yl)glutaryl-CoA <=> 7-Methyl-3-oxo-6-octenoyl-CoA. 3-Hydroxy-3-(4-methylpent-3-en-1-yl)glutaryl-CoA <=> 7-Methyl-3-oxo-6-octenoyl-CoA + Acetate (R08090, EC 4.1.3.4). Catalysed by hydroxymethylglutaryl-CoA lyase: hmgL (OTERR_01900).
  7-Methyl-3-oxo-6-octenoyl-CoA <=> 5-Methylhex-4-enoyl-CoA + Acetyl-CoA. 7-Methyl-3-oxo-6-octenoyl-CoA + CoA <=> 5-Methylhex-4-enoyl-CoA + Acetyl-CoA (R08091, EC 2.3.1.16). Catalysed by acetyl-CoA acyltransferase: fadA.
  (2E)-5-Methylhexa-2,4-dienoyl-CoA <=> 3-Hydroxy-5-methylhex-4-enoyl-CoA. (2E)-5-Methylhexa-2,4-dienoyl-CoA + H2O <=> 3-Hydroxy-5-methylhex-4-enoyl-CoA (R08093, EC 4.2.1.17). Catalysed by enoyl-CoA hydratase: paaF; 3-hydroxyacyl-CoA dehydrogenase / enoyl-CoA hydratase / 3-hydroxybutyryl-CoA epimerase: fadB.
  3-Hydroxy-5-methylhex-4-enoyl-CoA <=> 5-Methyl-3-oxo-4-hexenoyl-CoA. 3-Hydroxy-5-methylhex-4-enoyl-CoA + NAD+ <=> 5-Methyl-3-oxo-4-hexenoyl-CoA + NADH + H+ (R08094, EC 1.1.1.35). Catalysed by 3-hydroxyacyl-CoA dehydrogenase / enoyl-CoA hydratase / 3-hydroxybutyryl-CoA epimerase: fadB.
  5-Methyl-3-oxo-4-hexenoyl-CoA <=> 3-Methylcrotonyl-CoA. 5-Methyl-3-oxo-4-hexenoyl-CoA + CoA <=> 3-Methylcrotonyl-CoA + Acetyl-CoA (R08095, EC 2.3.1.16). Catalysed by acetyl-CoA acyltransferase: fadA.
  O-Phospho-L-serine <=> 3-Phosphonooxypyruvate. O-Phospho-L-serine + 2-Oxoglutarate <=> 3-Phosphonooxypyruvate + L-Glutamate (R04173, EC 2.6.1.52). Catalysed by phosphoserine aminotransferase: serC (OTERR_21890).
  2,3,4,5-Tetrahydrodipicolinate <=> (2S,4S)-4-Hydroxy-2,3,4,5-tetrahydrodipicolinate. 2,3,4,5-Tetrahydrodipicolinate + NAD+ + H2O <=> (2S,4S)-4-Hydroxy-2,3,4,5-tetrahydrodipicolinate + NADH + H+ (R04198, EC 1.17.1.8). Catalysed by 4-hydroxy-tetrahydrodipicolinate reductase: dapB (OTERR_10830).
  2,3,4,5-Tetrahydrodipicolinate <=> (2S,4S)-4-Hydroxy-2,3,4,5-tetrahydrodipicolinate. 2,3,4,5-Tetrahydrodipicolinate + NADP+ + H2O <=> (2S,4S)-4-Hydroxy-2,3,4,5-tetrahydrodipicolinate + NADPH + H+ (R04199, EC 1.17.1.8). Catalysed by 4-hydroxy-tetrahydrodipicolinate reductase: dapB.
  Protoanemonin <=> cis-Acetylacrylate. Protoanemonin + H2O <=> cis-Acetylacrylate (R05510, EC 3.1.1.45). Catalysed by carboxymethylenebutenolidase: OTERR_28340.
  2,3,4,5-Tetrahydrodipicolinate <=> N-Succinyl-2-L-amino-6-oxoheptanedioate. Succinyl-CoA + 2,3,4,5-Tetrahydrodipicolinate + H2O <=> CoA + N-Succinyl-2-L-amino-6-oxoheptanedioate (R04365, EC 2.3.1.117). Catalysed by 2,3,4,5-tetrahydropyridine-2,6-dicarboxylate N-succinyltransferase: dapD (OTERR_13340).
  N-Succinyl-LL-2,6-diaminoheptanedioate <=> N-Succinyl-2-L-amino-6-oxoheptanedioate. N-Succinyl-LL-2,6-diaminoheptanedioate + 2-Oxoglutarate <=> N-Succinyl-2-L-amino-6-oxoheptanedioate + L-Glutamate (R04475, EC 2.6.1.17). Catalysed by acetylornithine/N-succinyldiaminopimelate aminotransferase: argD (OTERR_07340), argD (OTERR_21270); N-succinyldiaminopimelate aminotransferase: dapC (OTERR_13350).
  cis-4-Carboxymethylenebut-2-en-4-olide <=> 2-Maleylacetate. cis-4-Carboxymethylenebut-2-en-4-olide + H2O <=> 2-Maleylacetate (R03893, EC 3.1.1.45). Catalysed by carboxymethylenebutenolidase: OTERR_28340.
  Chloroacetaldehyde <=> Chloroacetic acid. Chloroacetaldehyde + NAD+ + H2O <=> Chloroacetic acid + NADH + H+ (R05286, EC 1.2.1.3). Catalysed by aldehyde dehydrogenase (NAD+): OTERR_00490, betB.
  Chloroacetic acid <=> Glycolate. Chloroacetic acid + H2O <=> Glycolate + Hydrochloric acid (R05287, EC 3.8.1.2). Catalysed by 2-haloacid dehalogenase: OTERR_07420.
  trans-3-Chloroallyl aldehyde <=> trans-3-Chloroacrylic acid. trans-3-Chloroallyl aldehyde + H2O <=> trans-3-Chloroacrylic acid + 2 H+ (R05237, EC 1.2.1.3). Catalysed by aldehyde dehydrogenase (NAD+): OTERR_00490, betB.
  cis-3-Chloroallyl aldehyde <=> cis-3-Chloroacrylic acid. cis-3-Chloroallyl aldehyde + H2O <=> cis-3-Chloroacrylic acid + 2 H+ (R05238, EC 1.2.1.3). Catalysed by aldehyde dehydrogenase (NAD+): OTERR_00490, betB.
  Benzoylacetyl-CoA <=> Benzoyl-CoA. Benzoylacetyl-CoA + CoA <=> Benzoyl-CoA + Acetyl-CoA (R05506, EC 2.3.1.16). Catalysed by acetyl-CoA acyltransferase: fadA.
  3-(3-Hydroxyphenyl)propanoic acid <=> 3-(2,3-Dihydroxyphenyl)propanoate. 3-(3-Hydroxyphenyl)propanoic acid + Oxygen + NADH + H+ <=> 3-(2,3-Dihydroxyphenyl)propanoate + H2O + NAD+ (R06786, EC 1.14.13.127). Catalysed by 3-(3-hydroxy-phenyl)propionate hydroxylase: mhpA.
  Lactoyl-CoA <=> (S)-Lactate. Lactoyl-CoA + Acetate <=> (S)-Lactate + Acetyl-CoA (R05508, EC 2.8.3.1). Catalysed by propionate CoA-transferase: pct (OTERR_20180).
  cis-2-Chloro-4-carboxymethylenebut-2-en-1,4-olide <=> 2-Chloromaleylacetate. cis-2-Chloro-4-carboxymethylenebut-2-en-1,4-olide + H2O <=> 2-Chloromaleylacetate (R05511, EC 3.1.1.45). Catalysed by carboxymethylenebutenolidase: OTERR_28340.
  trans-4-Carboxymethylenebut-2-en-4-olide <=> 2-Maleylacetate. trans-4-Carboxymethylenebut-2-en-4-olide + H2O <=> 2-Maleylacetate (R06838, EC 3.1.1.45). Catalysed by carboxymethylenebutenolidase: OTERR_28340.
  Urea-1-carboxylate <=> CO2. Urea-1-carboxylate + H2O <=> 2 CO2 + 2 Ammonia (R00005, EC 3.5.1.54). Catalysed by allophanate hydrolase: atzF (OTERR_09820).
  2,5-Dichloro-carboxymethylenebut-2-en-4-olide <=> 2,5-Dichloro-4-oxohex-2-enedioate. 2,5-Dichloro-carboxymethylenebut-2-en-4-olide + H2O <=> 2,5-Dichloro-4-oxohex-2-enedioate (R06835, EC 3.1.1.45). Catalysed by carboxymethylenebutenolidase: OTERR_28340.
  Trinitrotoluene <=> 4-Hydroxylamino-2,6-dinitrotoluene. Trinitrotoluene + 2 NADPH + 2 H+ <=> 4-Hydroxylamino-2,6-dinitrotoluene + 2 NADP+ + H2O (R08014, EC 1.-.-.-). Catalysed by N-ethylmaleimide reductase: nemA (OTERR_19540), nemA (OTERR_22210).
  Trinitrotoluene <=> 4-Hydroxylamino-2,6-dinitrotoluene. Trinitrotoluene + 2 NADH + 2 H+ <=> 4-Hydroxylamino-2,6-dinitrotoluene + 2 NAD+ + H2O (R08017, EC 1.-.-.-). Catalysed by N-ethylmaleimide reductase: nemA.
  Trinitrotoluene <=> 2-Hydroxylamino-4,6-dinitrotoluene. Trinitrotoluene + 2 NADH + 2 H+ <=> 2-Hydroxylamino-4,6-dinitrotoluene + 2 NAD+ + H2O (R08042, EC 1.-.-.-). Catalysed by N-ethylmaleimide reductase: nemA.
  5-Fluoromuconolactone <=> 2-Maleylacetate. 5-Fluoromuconolactone + H2O <=> 2-Maleylacetate + Hydrofluoric acid (R08120, EC 3.1.1.45). Catalysed by carboxymethylenebutenolidase: OTERR_28340.
  4-Fluoromuconolactone <=> 2-Maleylacetate. 4-Fluoromuconolactone + H2O <=> 2-Maleylacetate + Hydrofluoric acid (R08121, EC 3.1.1.45). Catalysed by carboxymethylenebutenolidase: OTERR_28340.
  2,3,5-Trichlorodienelactone <=> 2,3,5-Trichloromaleylacetate. 2,3,5-Trichlorodienelactone + H2O <=> 2,3,5-Trichloromaleylacetate (R09136, EC 3.1.1.45). Catalysed by carboxymethylenebutenolidase: OTERR_28340.
  3-Chloro-2-methyldienelactone <=> 3-Chloro-2-methylmaleylacetate. 3-Chloro-2-methyldienelactone + H2O <=> 3-Chloro-2-methylmaleylacetate (R09220, EC 3.1.1.45). Catalysed by carboxymethylenebutenolidase: OTERR_28340.
  2-Chloro-5-methyl-cis-dienelactone <=> 2-Chloro-5-methylmaleylacetate. 2-Chloro-5-methyl-cis-dienelactone + H2O <=> 2-Chloro-5-methylmaleylacetate (R09222, EC 3.1.1.45). Catalysed by carboxymethylenebutenolidase: OTERR_28340.
  3-Hydroxyaminophenol <=> Aminohydroquinone (R06988, EC 5.4.4.3). Catalysed by 3-(hydroxyamino)phenol mutase: glnA (OTERR_04780).
  3-Hydroxyaminophenol <=> 4-Aminocatechol (R09284, EC 5.4.4.3). Catalysed by 3-(hydroxyamino)phenol mutase: glnA.
  Methanesulfonic acid <=> Sulfite. Methanesulfonic acid + Reduced FMN + Oxygen <=> FMN + Sulfite + H2O + Formaldehyde (R10206, EC 1.14.14.34, 1.14.14.5). Catalysed by FMN reductase: ssuE (OTERR_11290); alkanesulfonate monooxygenase: ssuD (OTERR_11270).
  3,24-Dioxocholest-4-en-26-oyl-CoA <=> 3-Oxochol-4-en-24-oyl-CoA. 3,24-Dioxocholest-4-en-26-oyl-CoA + CoA <=> 3-Oxochol-4-en-24-oyl-CoA + Propanoyl-CoA (R13467, EC 2.3.1.16). Catalysed by acetyl-CoA acyltransferase: fadA.
  3,22-Dioxochol-4-en-24-oyl-CoA <=> 3-Oxopregnene-20-carboxyl-CoA. 3,22-Dioxochol-4-en-24-oyl-CoA + CoA <=> 3-Oxopregnene-20-carboxyl-CoA + Acetyl-CoA (R13471, EC 2.3.1.16). Catalysed by acetyl-CoA acyltransferase: fadA.
  3-[(3aS,4S,5R,7aS)-5-Hydroxy-7a-methyl-1-oxooctahydro-1H-inden-4-yl]-3-oxopropanoyl-CoA <=> (3aS,4S,5R,7aS)-5-Hydroxy-7a-methyl-1-oxooctahydro-1H-indene-4-carboxyl-CoA + Acetyl-CoA. 3-[(3aS,4S,5R,7aS)-5-Hydroxy-7a-methyl-1-oxooctahydro-1H-inden-4-yl]-3-oxopropanoyl-CoA + CoA <=> (3aS,4S,5R,7aS)-5-Hydroxy-7a-methyl-1-oxooctahydro-1H-indene-4-carboxyl-CoA + Acetyl-CoA (R13479, EC 2.3.1.16). Catalysed by acetyl-CoA acyltransferase: fadA.
  9-Carboxy-6-methyl-3,7-dioxononanoyl-CoA <=> 7-Carboxy-4-methyl-5-oxoheptanoyl-CoA. 9-Carboxy-6-methyl-3,7-dioxononanoyl-CoA + CoA <=> 7-Carboxy-4-methyl-5-oxoheptanoyl-CoA + Acetyl-CoA (R13483, EC 2.3.1.16). Catalysed by acetyl-CoA acyltransferase: fadA.

[Other genes on the map]
  cbiB (OTERR_27690): alpha-methylacyl-CoA racemase [K01796; EC 5.1.99.4]
  fdx (OTERR_14060): ferredoxin, 2Fe-2S [K04755]

This pathway is Microbial metabolism in diverse environments - Oryzomicrobium terrae.
KEGG pathway otr01120

[Modules complete in this genome]
  Pentose phosphate pathway, non-oxidative phase, fructose-6P => ribose-5P (M00007)
  Denitrification, nitrate => nitrogen (M00529)
  Assimilatory nitrate reduction, nitrate => ammonia (M00531)
  Sulfur oxidation, SOX system, thiosulfate => sulfate (M00595)
  Phosphate acetyltransferase-acetate kinase pathway, acetyl-CoA => acetate (M00579)
  CAM (Crassulacean acid metabolism), dark (M00168)
  Sulfide oxidation, sulfide => sulfur (M00985)
